Pathway: Microbial metabolism in diverse environments - Thalassococcus sp. S3 (part 2 of 3)
KEGG pathway thaa01120
Organism: Thalassococcus sp. S3 (Prokaryotes > Bacteria > Alphaproteobacteria > Thalassococcus)
Genes are placed on KEGG's reference pathway by orthology. The organism may not use every step.

## Further reactions
Pyruvate <=> Acetyl-CoA. Pyruvate + CoA + NAD+ <=> Acetyl-CoA + CO2 + NADH + H+ (R00209, EC 1.2.1.104). Catalysed by pyruvate dehydrogenase E1 component subunit alpha: pdhA (CFI11_13655); pyruvate dehydrogenase E1 component subunit beta: CFI11_13660; dihydrolipoyl dehydrogenase: lpdA (CFI11_04285), lpdA (CFI11_13580); pyruvate dehydrogenase E2 component (dihydrolipoyllysine-residue acetyltransferase): CFI11_13665.
Pyruvate + Succinate semialdehyde <=> 2,4-Dihydroxyhept-2-enedioate. Succinate semialdehyde + Pyruvate <=> 2,4-Dihydroxyhept-2-enedioate (R01647, EC 4.1.2.52). Catalysed by 4-hydroxy-2-oxoheptanedioate aldolase: CFI11_01595, CFI11_20975.
Succinate semialdehyde <=> Succinate. Succinate semialdehyde + NAD+ + H2O <=> Succinate + NADH + H+ (R00713, EC 1.2.1.16). Catalysed by succinate-semialdehyde dehydrogenase / glutarate-semialdehyde dehydrogenase: gabD.
Succinate semialdehyde <=> Succinate. Succinate semialdehyde + NADP+ + H2O <=> Succinate + NADPH + H+ (R00714, EC 1.2.1.16, 1.2.1.79). Catalysed by succinate-semialdehyde dehydrogenase / glutarate-semialdehyde dehydrogenase: gabD.
(S)-3-Hydroxybutanoyl-CoA <=> Acetoacetyl-CoA. (S)-3-Hydroxybutanoyl-CoA + NADP+ <=> Acetoacetyl-CoA + NADPH + H+ (R01976, EC 1.1.1.157). Catalysed by 3-hydroxybutyryl-CoA dehydrogenase: CFI11_02235.
Oxaloacetate + Glycine <=> Glyoxylate + L-Aspartate. Glycine + Oxaloacetate <=> Glyoxylate + L-Aspartate (R00373, EC 2.6.1.35). Catalysed by glycine---oxaloacetate transaminase: CFI11_05040.
L-Glutamate <=> L-Glutamine. 2 L-Glutamate + NADP+ <=> L-Glutamine + 2-Oxoglutarate + NADPH + H+ (R00114, EC 1.4.1.13). Catalysed by glutamate synthase (NADPH) large chain: CFI11_23025; glutamate synthase (NADPH) small chain: CFI11_23045.
L-Glutamate <=> 2-Oxoglutarate. L-Glutamate + NAD+ + H2O <=> 2-Oxoglutarate + Ammonia + NADH + H+ (R00243, EC 1.4.1.3). Catalysed by glutamate dehydrogenase (NAD(P)+): CFI11_08260.
2-Oxoglutarate <=> Succinyl-CoA. 2-Oxoglutarate + CoA + NAD+ <=> Succinyl-CoA + CO2 + NADH + H+ (R08549, EC 1.2.1.105). Catalysed by 2-oxoglutarate dehydrogenase E1 component: CFI11_04305; dihydrolipoyl dehydrogenase: lpdA; 2-oxoglutarate dehydrogenase E2 component (dihydrolipoamide succinyltransferase): CFI11_04300.
L-Glutamate <=> L-Glutamyl-tRNA(Glu). tRNA(Glu) + L-Glutamate + ATP <=> L-Glutamyl-tRNA(Glu) + Diphosphate + AMP (R05578, EC 6.1.1.17). Catalysed by glutamyl-tRNA synthetase: CFI11_03435, CFI11_13360.
(S)-4-Amino-5-oxopentanoate <=> 5-Aminolevulinate. 5-Aminolevulinate <=> (S)-4-Amino-5-oxopentanoate (R02272, EC 5.4.3.8). Catalysed by glutamate-1-semialdehyde 2,1-aminomutase: CFI11_22365.
5-Aminolevulinate <=> Porphobilinogen. 2 5-Aminolevulinate <=> Porphobilinogen + 2 H2O (R00036, EC 4.2.1.24). Catalysed by porphobilinogen synthase: CFI11_11025.
Porphobilinogen <=> Hydroxymethylbilane. 4 Porphobilinogen + H2O <=> Hydroxymethylbilane + 4 Ammonia (R00084, EC 2.5.1.61). Catalysed by hydroxymethylbilane synthase: CFI11_03815.
Hydroxymethylbilane <=> Uroporphyrinogen III. Hydroxymethylbilane <=> Uroporphyrinogen III + H2O (R03165, EC 4.2.1.75). Catalysed by uroporphyrinogen-III synthase: CFI11_00185.
Uroporphyrinogen III <=> Precorrin 2. 2 S-Adenosyl-L-methionine + Uroporphyrinogen III <=> 2 S-Adenosyl-L-homocysteine + Precorrin 2 (R03194, EC 2.1.1.107). Catalysed by uroporphyrin-III C-methyltransferase / precorrin-2 dehydrogenase / sirohydrochlorin ferrochelatase: cobA (CFI11_02140), cobA (CFI11_09360); uroporphyrin-III C-methyltransferase: cobA (CFI11_03840).
Precorrin 2 <=> Sirohydrochlorin. Precorrin 2 + NAD+ <=> Sirohydrochlorin + NADH + H+ (R03947, EC 1.3.1.76). Catalysed by uroporphyrin-III C-methyltransferase / precorrin-2 dehydrogenase / sirohydrochlorin ferrochelatase: cobA.
3-Phospho-D-glycerate <=> 3-Phosphonooxypyruvate. 3-Phospho-D-glycerate + NAD+ <=> 3-Phosphonooxypyruvate + NADH + H+ (R01513, EC 1.1.1.95). Catalysed by D-3-phosphoglycerate dehydrogenase / 2-oxoglutarate reductase: CFI11_00950.
Glycerone phosphate <=> Methylglyoxal. Glycerone phosphate <=> Methylglyoxal + Orthophosphate (R01016, EC 4.2.3.3). Catalysed by methylglyoxal synthase: CFI11_02920.
D-Ribose 5-phosphate <=> 5-Phospho-alpha-D-ribose 1-diphosphate. ATP + D-Ribose 5-phosphate <=> AMP + 5-Phospho-alpha-D-ribose 1-diphosphate (R01049, EC 2.7.6.1). Catalysed by ribose-phosphate pyrophosphokinase: CFI11_06635.
L-Lysine <=> N6-Hydroxy-L-lysine. L-Lysine + Oxygen + NADPH + H+ <=> N6-Hydroxy-L-lysine + NADP+ + H2O (R00448, EC 1.14.13.59). Catalysed by lysine N6-hydroxylase: CFI11_19950.
N6-Hydroxy-L-lysine <=> N6-Acetyl-N6-hydroxy-L-lysine. Acetyl-CoA + N6-Hydroxy-L-lysine <=> CoA + N6-Acetyl-N6-hydroxy-L-lysine (R03168, EC 2.3.1.102). Catalysed by acetyl CoA:N6-hydroxylysine acetyl transferase: CFI11_19965.
N2-Citryl-N6-acetyl-N6-hydroxy-L-lysine <=> Aerobactin. N2-Citryl-N6-acetyl-N6-hydroxy-L-lysine + N6-Acetyl-N6-hydroxy-L-lysine + ATP <=> Aerobactin + AMP + Diphosphate (R10091, EC 6.3.2.39). Catalysed by aerobactin synthase: CFI11_19970.
D-Lysine <=> 6-Amino-2-oxohexanoate. D-Lysine + 2-Oxo acid <=> 6-Amino-2-oxohexanoate + D-Amino acid (R02851, EC 2.6.1.21). Catalysed by D-alanine transaminase: CFI11_04085.
L-Serine <=> O-Acetyl-L-serine. L-Serine + Acetyl-CoA <=> O-Acetyl-L-serine + CoA (R00586, EC 2.3.1.30). Catalysed by serine O-acetyltransferase: cysE (CFI11_13670).
Hydrogen sulfide + O-Acetyl-L-serine <=> Acetate + L-Cysteine. O-Acetyl-L-serine + Hydrogen sulfide <=> L-Cysteine + Acetate (R00897, EC 2.5.1.47). Catalysed by cysteine synthase: CFI11_00960, CFI11_12645.
L-Serine <=> 5,10-Methylenetetrahydromethanopterin. L-Serine + 5,6,7,8-Tetrahydromethanopterin <=> 5,10-Methylenetetrahydromethanopterin + Glycine + H2O (R09099, EC 2.1.2.1). Catalysed by glycine hydroxymethyltransferase: glyA.
2-Phospho-D-glycerate <=> 3-Phospho-D-glycerate (R01518, EC 5.4.2.11, 5.4.2.12). Catalysed by 2,3-bisphosphoglycerate-independent phosphoglycerate mutase: CFI11_01245; 2,3-bisphosphoglycerate-dependent phosphoglycerate mutase: CFI11_12035.
alpha-D-Glucose 6-phosphate <=> beta-D-Fructose 6-phosphate (R02740, EC 5.3.1.9). Catalysed by glucose-6-phosphate isomerase: CFI11_11200.
Homogentisate <=> 4-Maleylacetoacetate. Homogentisate + Oxygen <=> 4-Maleylacetoacetate (R02519, EC 1.13.11.5). Catalysed by homogentisate 1,2-dioxygenase: CFI11_20950.
4-Maleylacetoacetate <=> 4-Fumarylacetoacetate (R03181, EC 5.2.1.2). Catalysed by maleylacetoacetate isomerase: maiA (CFI11_20915).
2,5-Dihydroxybenzoate <=> Maleylpyruvate. 2,5-Dihydroxybenzoate + Oxygen <=> Maleylpyruvate (R02656, EC 1.13.11.4). Catalysed by gentisate 1,2-dioxygenase: CFI11_22060.
3-Fumarylpyruvate <=> Fumarate + Pyruvate. 3-Fumarylpyruvate + H2O <=> Fumarate + Pyruvate (R01085, EC 3.7.1.20). Catalysed by fumarylpyruvate hydrolase: CFI11_22055.
3,4-Dihydroxybenzoate <=> 3-Carboxy-cis,cis-muconate. 3,4-Dihydroxybenzoate + Oxygen <=> 3-Carboxy-cis,cis-muconate (R01631, EC 1.13.11.3). Catalysed by protocatechuate 3,4-dioxygenase, alpha subunit: pcaG (CFI11_05710); protocatechuate 3,4-dioxygenase, beta subunit: pcaH (CFI11_05715).
Formate <=> CO2. Formate + NAD+ <=> H+ + CO2 + NADH (R00519, EC 1.17.1.9). Catalysed by formate dehydrogenase major subunit: CFI11_14410, CFI11_21210; formate dehydrogenase iron-sulfur subunit: CFI11_14415; formate dehydrogenase subunit gamma: CFI11_14425; formate dehydrogenase beta subunit: CFI11_16130.
4-Hydroxybenzoate <=> 3,4-Dihydroxybenzoate. 4-Hydroxybenzoate + Oxygen + NADPH + H+ <=> 3,4-Dihydroxybenzoate + NADP+ + H2O (R01298, EC 1.14.13.2). Catalysed by p-hydroxybenzoate 3-monooxygenase: pobA (CFI11_03390).
4-Hydroxybenzoate <=> 4-Hydroxybenzoyl-CoA. ATP + 4-Hydroxybenzoate + CoA <=> AMP + Diphosphate + 4-Hydroxybenzoyl-CoA (R01300, EC 6.2.1.27). Catalysed by 4-hydroxybenzoate-CoA ligase: CFI11_22025.
Benzoyl-CoA <=> 2,3-Epoxy-2,3-dihydrobenzoyl-CoA. Benzoyl-CoA + NADPH + H+ + Oxygen <=> 2,3-Epoxy-2,3-dihydrobenzoyl-CoA + NADP+ + H2O (R09555, EC 1.14.13.208). Catalysed by benzoyl-CoA 2,3-epoxidase subunit B: boxB (CFI11_22010).
4-Hydroxybenzoate <=> 4-Hydroxybenzoyl-CoA. 4-Hydroxybenzoyl-CoA + H2O <=> 4-Hydroxybenzoate + CoA (R01301, EC 3.1.2.23). Catalysed by 4-hydroxybenzoyl-CoA thioesterase: CFI11_04650.
Benzoate <=> Benzoyl-CoA. ATP + Benzoate + CoA <=> AMP + Diphosphate + Benzoyl-CoA (R01422, EC 6.2.1.25). Catalysed by 4-hydroxybenzoate-CoA ligase: CFI11_22025.
3-Hydroxybenzoate <=> 2,5-Dihydroxybenzoate. 3-Hydroxybenzoate + Oxygen + NADH + H+ <=> 2,5-Dihydroxybenzoate + NAD+ + H2O (R02589, EC 1.14.13.24). Catalysed by 3-hydroxybenzoate 6-monooxygenase: CFI11_22050.
6-Hydroxynicotinate <=> 6-Oxo-1,4,5,6-tetrahydronicotinate. 6-Hydroxynicotinate + Reduced ferredoxin <=> 6-Oxo-1,4,5,6-tetrahydronicotinate + Oxidized ferredoxin (R03164, EC 1.3.7.1). Catalysed by 6-hydroxynicotinate reductase: CFI11_12470.
S-(Hydroxymethyl)glutathione <=> S-Formylglutathione. S-(Hydroxymethyl)glutathione + NAD+ <=> S-Formylglutathione + NADH + H+ (R06983, EC 1.1.1.284). Catalysed by S-(hydroxymethyl)glutathione dehydrogenase / alcohol dehydrogenase: CFI11_01375.
S-Formylglutathione <=> Formate. S-Formylglutathione + H2O <=> Formate + Glutathione (R00527, EC 3.1.2.12). Catalysed by S-formylglutathione hydrolase: fghA (CFI11_01350).
N-Methyl-L-glutamate <=> Formaldehyde. N-Methyl-L-glutamate + Acceptor + H2O <=> L-Glutamate + Formaldehyde + Reduced acceptor (R00609, EC 1.5.99.5). Catalysed by methylglutamate dehydrogenase subunit A: CFI11_08270; methylglutamate dehydrogenase subunit B: CFI11_08275; methylglutamate dehydrogenase subunit C: CFI11_08280; methylglutamate dehydrogenase subunit D: CFI11_08285.
Coenzyme F420 <=> Reduced coenzyme F420. Coenzyme F420 + Hydrogen <=> Reduced coenzyme F420 (R03025, EC 1.12.98.1). Catalysed by coenzyme F420 hydrogenase subunit beta: CFI11_15475.
Coenzyme F420 <=> Coenzyme F420-3. ATP + Coenzyme F420 + L-Glutamate <=> ADP + Coenzyme F420-3 + Orthophosphate (R09401, EC 6.3.2.32). Catalysed by gamma-F420-2:alpha-L-glutamate ligase: CFI11_16260.
L-Aspartate 4-semialdehyde <=> (2S,4S)-4-Hydroxy-2,3,4,5-tetrahydrodipicolinate. L-Aspartate 4-semialdehyde + Pyruvate <=> (2S,4S)-4-Hydroxy-2,3,4,5-tetrahydrodipicolinate + H2O (R10147, EC 4.3.3.7). Catalysed by 4-hydroxy-tetrahydrodipicolinate synthase: CFI11_03695, CFI11_18040.
2-Oxohept-3-enedioate <=> 2,4-Dihydroxyhept-2-enedioate. 2-Oxohept-3-enedioate + H2O <=> 2,4-Dihydroxyhept-2-enedioate (R04132, EC 4.2.1.-). Catalysed by 2-oxo-hept-3-ene-1,7-dioate hydratase: hpaH (CFI11_01600).
Pimeloyl-CoA <=> 6-Carboxyhex-2-enoyl-CoA. Pimeloyl-CoA + NAD+ <=> 6-Carboxyhex-2-enoyl-CoA + NADH + H+ (R05311, EC 1.3.1.62). Catalysed by pimeloyl-CoA dehydrogenase large subunit: CFI11_05350; pimeloyl-CoA dehydrogenase small subunit: CFI11_05355.
3-Hydroxypimeloyl-CoA <=> 3-Oxopimeloyl-CoA. 3-Hydroxypimeloyl-CoA + NAD+ <=> 3-Oxopimeloyl-CoA + NADH + H+ (R05305, EC 1.1.1.35). Catalysed by 3-hydroxyacyl-CoA dehydrogenase / enoyl-CoA hydratase / 3-hydroxybutyryl-CoA epimerase: CFI11_07440; 3-hydroxyacyl-CoA dehydrogenase: CFI11_05345, CFI11_21985.
3-Oxopimeloyl-CoA <=> Glutaryl-CoA. 3-Oxopimeloyl-CoA + CoA <=> Glutaryl-CoA + Acetyl-CoA (R05586, EC 2.3.1.16). Catalysed by acetyl-CoA acyltransferase: CFI11_12005.
Dimethylamine <=> Methylamine. Dimethylamine + H2O + Electron-transferring flavoprotein <=> Methylamine + Formaldehyde + Reduced electron-transferring flavoprotein (R01588, EC 1.5.8.1). Catalysed by dimethylamine/trimethylamine dehydrogenase: CFI11_03135.
Trimethylamine <=> Dimethylamine. Trimethylamine + H2O + Electron-transferring flavoprotein <=> Dimethylamine + Formaldehyde + Reduced electron-transferring flavoprotein (R02511, EC 1.5.8.2). Catalysed by dimethylamine/trimethylamine dehydrogenase: CFI11_03135.
Xanthine <=> Urate. Xanthine + NAD+ + H2O <=> Urate + NADH + H+ (R02103, EC 1.17.1.4). Catalysed by xanthine dehydrogenase small subunit: xdhA (CFI11_17820); xanthine dehydrogenase large subunit: xdhB (CFI11_17825).
5-Hydroxyisourate <=> 5-Hydroxy-2-oxo-4-ureido-2,5-dihydro-1H-imidazole-5-carboxylate. 5-Hydroxyisourate + H2O <=> 5-Hydroxy-2-oxo-4-ureido-2,5-dihydro-1H-imidazole-5-carboxylate (R06601, EC 3.5.2.17). Catalysed by 5-hydroxyisourate hydrolase: uraH (CFI11_21335).
(S)-Allantoin <=> Allantoate. (S)-Allantoin + H2O <=> Allantoate (R02425, EC 3.5.2.5). Catalysed by allantoinase: uraD (CFI11_21330).
Urea <=> HCO3- + Ammonia. Urea + 2 H2O <=> HCO3- + 2 Ammonia (R13420, EC 3.5.1.5). Catalysed by urease subunit alpha: ureC (CFI11_05105); urease subunit beta: CFI11_05130; urease subunit gamma: CFI11_05135.
Ammonia <=> L-Glutamine. ATP + L-Glutamate + Ammonia <=> ADP + Orthophosphate + L-Glutamine (R00253, EC 6.3.1.2). Catalysed by glutamine synthetase: CFI11_05155, glnA (CFI11_15950), CFI11_16340, CFI11_16350, CFI11_17530.
(S)-Ureidoglycine <=> (S)-Ureidoglycolate. (S)-Ureidoglycine + H2O <=> (S)-Ureidoglycolate + Ammonia (R05554, EC 3.5.3.26). Catalysed by (S)-ureidoglycine aminohydrolase: CFI11_21325.
Acrylic acid <=> Acrylamide. Acrylic acid + Ammonia <=> Acrylamide + H2O (R05551, EC 3.5.1.4). Catalysed by amidase: CFI11_05685, CFI11_06260, CFI11_07370, CFI11_09540, CFI11_20205.
Acrylamide <=> Acrylonitrile. Acrylamide <=> Acrylonitrile + H2O (R05379, EC 4.2.1.84). Catalysed by nitrile hydratase subunit alpha: nthA (CFI11_16275); nitrile hydratase subunit beta: nthB (CFI11_16270).
3'-Phosphoadenylyl sulfate <=> Adenylyl sulfate. 3'-Phosphoadenylyl sulfate + H2O <=> Adenylyl sulfate + Orthophosphate (R00508, EC 3.1.3.7). Catalysed by 3'(2'), 5'-bisphosphate nucleotidase: cysQ (CFI11_23150).
Sulfite <=> Sulfate. Sulfite + Quinone + H2O <=> Sulfate + Hydroquinone (R11487, EC 1.8.5.6). Catalysed by sulfite dehydrogenase (quinone) subunit SoeA: CFI11_18020; sulfite dehydrogenase (quinone) subunit SoeB: CFI11_18030; sulfite dehydrogenase (quinone) subunit SoeC: CFI11_18035.
O-Succinyl-L-homoserine + Hydrogen sulfide <=> L-Homocysteine + Succinate (R01288, EC 2.5.1.-). Catalysed by O-succinylhomoserine sulfhydrylase: metZ (CFI11_16100).
Hydrogen sulfide <=> Polysulfide. n Hydrogen sulfide + n Quinone <=> Polysulfide + n Hydroquinone (R10152, EC 1.8.5.4). Catalysed by sulfide:quinone oxidoreductase: CFI11_03205.
Methanethiol <=> Hydrogen sulfide. Methanethiol + Oxygen + H2O <=> Hydrogen sulfide + Formaldehyde + Hydrogen peroxide (R01851, EC 1.8.3.4). Catalysed by methanethiol oxidase: CFI11_23000.
Anthranilate <=> Anthraniloyl-CoA. ATP + Anthranilate + CoA <=> AMP + Diphosphate + Anthraniloyl-CoA (R00982, EC 6.2.1.32). Catalysed by 2-aminobenzoate-CoA ligase: CFI11_17575.
Anthraniloyl-CoA <=> 2-Amino-5-oxocyclohex-1-enecarbonyl-CoA. Anthraniloyl-CoA + Oxygen + 2 NADH + 2 H+ <=> 2-Amino-5-oxocyclohex-1-enecarbonyl-CoA + H2O + 2 NAD+ (R03998, EC 1.14.13.40). Catalysed by anthraniloyl-CoA monooxygenase: CFI11_17600.
Anthraniloyl-CoA <=> 2-Amino-5-oxocyclohex-1-enecarbonyl-CoA. Anthraniloyl-CoA + Oxygen + 2 NADPH + 2 H+ <=> 2-Amino-5-oxocyclohex-1-enecarbonyl-CoA + H2O + 2 NADP+ (R03999, EC 1.14.13.40). Catalysed by anthraniloyl-CoA monooxygenase: CFI11_17600.
Thiosulfate <=> Sulfite. Thiosulfate + Cyanide ion <=> Sulfite + Thiocyanate (R01931, EC 2.8.1.1). Catalysed by thiosulfate/3-mercaptopyruvate sulfurtransferase: CFI11_18270.
D-Glucose 1-phosphate <=> UDP-glucose. UTP + D-Glucose 1-phosphate <=> Diphosphate + UDP-glucose (R00289, EC 2.7.7.9). Catalysed by UTP--glucose-1-phosphate uridylyltransferase: galU (CFI11_23135).
UDP-glucose <=> UDP-glucuronate. UDP-glucose + H2O + 2 NAD+ <=> UDP-glucuronate + 2 NADH + 2 H+ (R00286, EC 1.1.1.22). Catalysed by UDPglucose 6-dehydrogenase: CFI11_24110.
O-Phospho-L-serine <=> L-Serine. O-Phospho-L-serine + H2O <=> L-Serine + Orthophosphate (R00582, EC 3.1.3.3). Catalysed by phosphoserine phosphatase: serB (CFI11_00940).
Ethanol <=> Acetaldehyde. Ethanol + NAD+ <=> Acetaldehyde + NADH + H+ (R00754, EC 1.1.1.1). Catalysed by S-(hydroxymethyl)glutathione dehydrogenase / alcohol dehydrogenase: CFI11_01375; alcohol dehydrogenase, propanol-preferring: CFI11_00135.
D-Fructose 1-phosphate <=> Glycerone phosphate. D-Fructose 1-phosphate <=> Glycerone phosphate + D-Glyceraldehyde (R02568, EC 4.1.2.13). Catalysed by fructose-bisphosphate aldolase, class I: CFI11_12770.
beta-D-Glucose <=> D-Glucono-1,5-lactone. beta-D-Glucose + NAD+ <=> D-Glucono-1,5-lactone + NADH + H+ (R01520, EC 1.1.1.47). Catalysed by glucose 1-dehydrogenase: CFI11_14710.
D-Glucono-1,5-lactone <=> D-Gluconic acid. D-Glucono-1,5-lactone + H2O <=> D-Gluconic acid (R01519, EC 3.1.1.17). Catalysed by gluconolactonase: CFI11_03310, CFI11_23770.
beta-D-Glucose <=> D-Glucono-1,5-lactone. beta-D-Glucose + NADP+ <=> D-Glucono-1,5-lactone + NADPH + H+ (R01521, EC 1.1.1.47). Catalysed by glucose 1-dehydrogenase: CFI11_14710.
beta-D-Glucose <=> beta-D-Glucose 6-phosphate. ATP + beta-D-Glucose <=> ADP + beta-D-Glucose 6-phosphate (R01600, EC 2.7.1.2). Catalysed by glucokinase: CFI11_01270.
alpha-D-Glucose <=> alpha-D-Glucose 6-phosphate. ATP + alpha-D-Glucose <=> ADP + alpha-D-Glucose 6-phosphate (R01786, EC 2.7.1.2). Catalysed by glucokinase: CFI11_01270.
D-Glucose 1-phosphate <=> alpha-D-Glucose 6-phosphate (R00959, EC 5.4.2.2). Catalysed by phosphomannomutase / phosphoglucomutase: CFI11_07000.
Butanal <=> Butanoyl-CoA. Butanal + CoA + NAD+ <=> Butanoyl-CoA + NADH + H+ (R01172, EC 1.2.1.10). Catalysed by acetaldehyde dehydrogenase: CFI11_19400.
D-Glucuronate <=> D-Fructuronate (R01482, EC 5.3.1.12). Catalysed by glucuronate isomerase: CFI11_24340.
Pyridoxamine <=> Pyridoxal. Pyridoxamine + H2O + Oxygen <=> Pyridoxal + Ammonia + Hydrogen peroxide (R01710, EC 1.4.3.5). Catalysed by pyridoxamine 5'-phosphate oxidase: pdxH (CFI11_13275).
Pyridoxine <=> Pyridoxal. Pyridoxine + Oxygen <=> Pyridoxal + Hydrogen peroxide (R01711, EC 1.4.3.5). Catalysed by pyridoxamine 5'-phosphate oxidase: pdxH.
O-Phospho-L-homoserine <=> L-Threonine. O-Phospho-L-homoserine + H2O <=> L-Threonine + Orthophosphate (R01466, EC 4.2.3.1). Catalysed by threonine synthase: CFI11_17160.
L-Threonine <=> Glycine. L-Threonine <=> Glycine + Acetaldehyde (R00751, EC 4.1.2.48). Catalysed by threonine aldolase: CFI11_06650.
L-Homoserine <=> L-Aspartate 4-semialdehyde. L-Homoserine + NAD+ <=> L-Aspartate 4-semialdehyde + NADH + H+ (R01773, EC 1.1.1.3). Catalysed by homoserine dehydrogenase: CFI11_08215.
L-Homoserine <=> L-Aspartate 4-semialdehyde. L-Homoserine + NADP+ <=> L-Aspartate 4-semialdehyde + NADPH + H+ (R01775, EC 1.1.1.3). Catalysed by homoserine dehydrogenase: CFI11_08215.
L-Homoserine <=> O-Succinyl-L-homoserine. Succinyl-CoA + L-Homoserine <=> CoA + O-Succinyl-L-homoserine (R01777, EC 2.3.1.46). Catalysed by homoserine O-succinyltransferase/O-acetyltransferase: CFI11_10870.
2,4-Diketo-3-deoxy-L-fuconate <=> (S)-Lactate. 2,4-Diketo-3-deoxy-L-fuconate + H2O <=> (S)-Lactate + Pyruvate (R10691, EC 3.7.1.26). Catalysed by 2,4-didehydro-3-deoxy-L-rhamnonate hydrolase: CFI11_24275.
D-Mannonate <=> D-Fructuronate. D-Mannonate + NAD+ <=> D-Fructuronate + NADH + H+ (R02454, EC 1.1.1.57). Catalysed by fructuronate reductase: CFI11_24335.
Trimethylamine N-oxide <=> Dimethylamine. Trimethylamine N-oxide <=> Dimethylamine + Formaldehyde (R02512, EC 4.1.2.32). Catalysed by trimethylamine-oxide aldolase: CFI11_06690.
Trimethylamine N-oxide <=> Trimethylamine. Trimethylamine + 2 Ferricytochrome c + H2O <=> Trimethylamine N-oxide + 2 Ferrocytochrome c + 2 H+ (R02560, EC 1.7.2.3). Catalysed by trimethylamine-N-oxide reductase (cytochrome c): CFI11_09060.
epsilon-Caprolactone <=> 6-Hydroxyhexanoic acid. epsilon-Caprolactone + H2O <=> 6-Hydroxyhexanoic acid (R03751, EC 3.1.1.17). Catalysed by gluconolactonase: CFI11_03310, CFI11_23770.
4-Hydroxyphenylacetate <=> 3,4-Dihydroxyphenylacetate. 4-Hydroxyphenylacetate + Oxygen + NADH + H+ <=> 3,4-Dihydroxyphenylacetate + NAD+ + H2O (R02698, EC 1.14.14.9). Catalysed by 4-hydroxyphenylacetate 3-monooxygenase: CFI11_12510.
N-Succinyl-LL-2,6-diaminoheptanedioate <=> LL-2,6-Diaminoheptanedioate. N-Succinyl-LL-2,6-diaminoheptanedioate + H2O <=> Succinate + LL-2,6-Diaminoheptanedioate (R02734, EC 3.5.1.18). Catalysed by succinyl-diaminopimelate desuccinylase: CFI11_22950.
LL-2,6-Diaminoheptanedioate <=> meso-2,6-Diaminoheptanedioate (R02735, EC 5.1.1.7). Catalysed by diaminopimelate epimerase: CFI11_22840.
meso-2,6-Diaminoheptanedioate <=> L-Lysine. meso-2,6-Diaminoheptanedioate <=> L-Lysine + CO2 (R00451, EC 4.1.1.20). Catalysed by diaminopimelate decarboxylase: CFI11_00350, CFI11_01490, lysA (CFI11_04245).
2-Carboxy-2,5-dihydro-5-oxofuran-2-acetate <=> 3-Carboxy-cis,cis-muconate (R03307, EC 5.5.1.2). Catalysed by 3-carboxy-cis,cis-muconate cycloisomerase: CFI11_05705.
2-Carboxy-2,5-dihydro-5-oxofuran-2-acetate <=> 2-Oxo-2,3-dihydrofuran-5-acetate. 2-Carboxy-2,5-dihydro-5-oxofuran-2-acetate <=> 2-Oxo-2,3-dihydrofuran-5-acetate + CO2 (R03470, EC 4.1.1.44). Catalysed by 4-carboxymuconolactone decarboxylase: pcaC (CFI11_05720), CFI11_08735, CFI11_08985.
3-Hydroxy-3-(4-methylpent-3-en-1-yl)glutaryl-CoA <=> 7-Methyl-3-oxo-6-octenoyl-CoA. 3-Hydroxy-3-(4-methylpent-3-en-1-yl)glutaryl-CoA <=> 7-Methyl-3-oxo-6-octenoyl-CoA + Acetate (R08090, EC 4.1.3.4). Catalysed by hydroxymethylglutaryl-CoA lyase: CFI11_08875, CFI11_12355, CFI11_22515.
7-Methyl-3-oxo-6-octenoyl-CoA <=> 5-Methylhex-4-enoyl-CoA + Acetyl-CoA. 7-Methyl-3-oxo-6-octenoyl-CoA + CoA <=> 5-Methylhex-4-enoyl-CoA + Acetyl-CoA (R08091, EC 2.3.1.16). Catalysed by acetyl-CoA acyltransferase: CFI11_12005.
(2E)-5-Methylhexa-2,4-dienoyl-CoA <=> 3-Hydroxy-5-methylhex-4-enoyl-CoA. (2E)-5-Methylhexa-2,4-dienoyl-CoA + H2O <=> 3-Hydroxy-5-methylhex-4-enoyl-CoA (R08093, EC 4.2.1.17). Catalysed by 3-hydroxyacyl-CoA dehydrogenase / enoyl-CoA hydratase / 3-hydroxybutyryl-CoA epimerase: CFI11_07440.
3-Hydroxy-5-methylhex-4-enoyl-CoA <=> 5-Methyl-3-oxo-4-hexenoyl-CoA. 3-Hydroxy-5-methylhex-4-enoyl-CoA + NAD+ <=> 5-Methyl-3-oxo-4-hexenoyl-CoA + NADH + H+ (R08094, EC 1.1.1.35). Catalysed by 3-hydroxyacyl-CoA dehydrogenase / enoyl-CoA hydratase / 3-hydroxybutyryl-CoA epimerase: CFI11_07440.
5-Methyl-3-oxo-4-hexenoyl-CoA <=> 3-Methylcrotonyl-CoA. 5-Methyl-3-oxo-4-hexenoyl-CoA + CoA <=> 3-Methylcrotonyl-CoA + Acetyl-CoA (R08095, EC 2.3.1.16). Catalysed by acetyl-CoA acyltransferase: CFI11_12005.
O-Phospho-L-serine <=> 3-Phosphonooxypyruvate. O-Phospho-L-serine + 2-Oxoglutarate <=> 3-Phosphonooxypyruvate + L-Glutamate (R04173, EC 2.6.1.52). Catalysed by phosphoserine aminotransferase: CFI11_00945.
2,3,4,5-Tetrahydrodipicolinate <=> (2S,4S)-4-Hydroxy-2,3,4,5-tetrahydrodipicolinate. 2,3,4,5-Tetrahydrodipicolinate + NAD+ + H2O <=> (2S,4S)-4-Hydroxy-2,3,4,5-tetrahydrodipicolinate + NADH + H+ (R04198, EC 1.17.1.8). Catalysed by 4-hydroxy-tetrahydrodipicolinate reductase: CFI11_21420.
2,3,4,5-Tetrahydrodipicolinate <=> (2S,4S)-4-Hydroxy-2,3,4,5-tetrahydrodipicolinate. 2,3,4,5-Tetrahydrodipicolinate + NADP+ + H2O <=> (2S,4S)-4-Hydroxy-2,3,4,5-tetrahydrodipicolinate + NADPH + H+ (R04199, EC 1.17.1.8). Catalysed by 4-hydroxy-tetrahydrodipicolinate reductase: CFI11_21420.
2,3,4,5-Tetrahydrodipicolinate <=> N-Succinyl-2-L-amino-6-oxoheptanedioate. Succinyl-CoA + 2,3,4,5-Tetrahydrodipicolinate + H2O <=> CoA + N-Succinyl-2-L-amino-6-oxoheptanedioate (R04365, EC 2.3.1.117). Catalysed by 2,3,4,5-tetrahydropyridine-2,6-dicarboxylate N-succinyltransferase: dapD (CFI11_22930).
N-Succinyl-LL-2,6-diaminoheptanedioate <=> N-Succinyl-2-L-amino-6-oxoheptanedioate. N-Succinyl-LL-2,6-diaminoheptanedioate + 2-Oxoglutarate <=> N-Succinyl-2-L-amino-6-oxoheptanedioate + L-Glutamate (R04475, EC 2.6.1.17). Catalysed by acetylornithine/N-succinyldiaminopimelate aminotransferase: CFI11_07175.
1,1-Dichloro-2-(dihydroxy-4'-chlorophenyl)-2-(4'-chlorophenyl)ethylene <=> 6-Oxo-2-hydroxy-7-(4'-chlorophenyl)-3,8,8-trichloroocta-2E,4E,7E-trienoate. 1,1-Dichloro-2-(dihydroxy-4'-chlorophenyl)-2-(4'-chlorophenyl)ethylene + Oxygen <=> 6-Oxo-2-hydroxy-7-(4'-chlorophenyl)-3,8,8-trichloroocta-2E,4E,7E-trienoate (R05256, EC 1.13.11.-). Catalysed by biphenyl-2,3-diol 1,2-dioxygenase: CFI11_19390.
Ethanol <=> Acetaldehyde. Ethanol + 2 Ferricytochrome c <=> 2 Ferrocytochrome c + Acetaldehyde + 2 H+ (R05198, EC 1.1.2.8). Catalysed by alcohol dehydrogenase (cytochrome c): CFI11_05175.
1,2-Dichloroethane <=> 2-Chloroethanol. 1,2-Dichloroethane + H2O <=> 2-Chloroethanol + Hydrochloric acid (R05284, EC 3.8.1.5). Catalysed by haloalkane dehalogenase: CFI11_17900.
2-Chloroethanol <=> Chloroacetaldehyde. 2-Chloroethanol + 2 Ferricytochrome c <=> Chloroacetaldehyde + 2 Ferrocytochrome c + 2 H+ (R05285, EC 1.1.2.8). Catalysed by alcohol dehydrogenase (cytochrome c): CFI11_05175.
Chloroacetaldehyde <=> Chloroacetic acid. Chloroacetaldehyde + NAD+ + H2O <=> Chloroacetic acid + NADH + H+ (R05286, EC 1.2.1.3). Catalysed by aldehyde dehydrogenase (NAD+): CFI11_19175, CFI11_21365, CFI11_21475, CFI11_23620.
Chloroacetic acid <=> Glycolate. Chloroacetic acid + H2O <=> Glycolate + Hydrochloric acid (R05287, EC 3.8.1.2, 3.8.1.3). Catalysed by 2-haloacid dehalogenase: CFI11_05745; haloacetate dehalogenase: CFI11_09475.
trans-1,3-Dichloropropene <=> trans-3-Chloro-2-propene-1-ol. trans-1,3-Dichloropropene + H2O <=> trans-3-Chloro-2-propene-1-ol + Hydrochloric acid (R05367, EC 3.8.1.5). Catalysed by haloalkane dehalogenase: CFI11_17900.
trans-3-Chloro-2-propene-1-ol <=> trans-3-Chloroallyl aldehyde. trans-3-Chloro-2-propene-1-ol + NAD+ <=> trans-3-Chloroallyl aldehyde + NADH + H+ (R05233, EC 1.1.1.1). Catalysed by S-(hydroxymethyl)glutathione dehydrogenase / alcohol dehydrogenase: CFI11_01375; alcohol dehydrogenase, propanol-preferring: CFI11_00135.
trans-3-Chloroallyl aldehyde <=> trans-3-Chloroacrylic acid. trans-3-Chloroallyl aldehyde + H2O <=> trans-3-Chloroacrylic acid + 2 H+ (R05237, EC 1.2.1.3). Catalysed by aldehyde dehydrogenase (NAD+): CFI11_19175, CFI11_21365, CFI11_21475, CFI11_23620.
cis-1,3-Dichloropropene <=> cis-3-Chloro-2-propene-1-ol. cis-1,3-Dichloropropene + H2O <=> cis-3-Chloro-2-propene-1-ol + Hydrochloric acid (R05368, EC 3.8.1.5). Catalysed by haloalkane dehalogenase: CFI11_17900.
cis-3-Chloro-2-propene-1-ol <=> cis-3-Chloroallyl aldehyde. cis-3-Chloro-2-propene-1-ol + NAD+ <=> cis-3-Chloroallyl aldehyde + NADH + H+ (R05234, EC 1.1.1.1). Catalysed by S-(hydroxymethyl)glutathione dehydrogenase / alcohol dehydrogenase: CFI11_01375; alcohol dehydrogenase, propanol-preferring: CFI11_00135.
cis-3-Chloroallyl aldehyde <=> cis-3-Chloroacrylic acid. cis-3-Chloroallyl aldehyde + H2O <=> cis-3-Chloroacrylic acid + 2 H+ (R05238, EC 1.2.1.3). Catalysed by aldehyde dehydrogenase (NAD+): CFI11_19175, CFI11_21365, CFI11_21475, CFI11_23620.
1,3,4,6-Tetrachloro-1,4-cyclohexadiene <=> 2,4,5-Trichloro-2,5-cyclohexadiene-1-ol. 1,3,4,6-Tetrachloro-1,4-cyclohexadiene + H2O <=> 2,4,5-Trichloro-2,5-cyclohexadiene-1-ol + Hydrochloric acid (R05369, EC 3.8.1.5). Catalysed by haloalkane dehalogenase: CFI11_17900.
2,4,5-Trichloro-2,5-cyclohexadiene-1-ol <=> 2,5-Dichloro-2,5-cyclohexadiene-1,4-diol. 2,4,5-Trichloro-2,5-cyclohexadiene-1-ol + H2O <=> 2,5-Dichloro-2,5-cyclohexadiene-1,4-diol + Hydrochloric acid (R05370, EC 3.8.1.5). Catalysed by haloalkane dehalogenase: CFI11_17900.
2,4-Dichlorophenoxyacetate <=> 2,4-Dichlorophenol. 2,4-Dichlorophenoxyacetate + 2-Oxoglutarate + Oxygen <=> 2,4-Dichlorophenol + Glyoxylate + Succinate + CO2 (R05419, EC 1.14.11.-). Catalysed by 2,4-dichlorophenoxyacetate dioxygenase: CFI11_21020.
Benzoylacetyl-CoA <=> Benzoyl-CoA. Benzoylacetyl-CoA + CoA <=> Benzoyl-CoA + Acetyl-CoA (R05506, EC 2.3.1.16). Catalysed by acetyl-CoA acyltransferase: CFI11_12005.
3-(3-Hydroxyphenyl)propanoic acid <=> 3-(2,3-Dihydroxyphenyl)propanoate. 3-(3-Hydroxyphenyl)propanoic acid + Oxygen + NADH + H+ <=> 3-(2,3-Dihydroxyphenyl)propanoate + H2O + NAD+ (R06786, EC 1.14.13.127). Catalysed by 3-(3-hydroxy-phenyl)propionate hydroxylase: CFI11_12530, CFI11_20925.
Phenylpropanoate <=> cis-3-(Carboxy-ethyl)-3,5-cyclo-hexadiene-1,2-diol. Phenylpropanoate + Oxygen + NADH + H+ <=> cis-3-(Carboxy-ethyl)-3,5-cyclo-hexadiene-1,2-diol + NAD+ (R06782, EC 1.14.12.19). Catalysed by 3-phenylpropionate/trans-cinnamate dioxygenase ferredoxin reductase component: CFI11_18195.
4-Chlorophenoxyacetate <=> 4-Chlorophenol. 4-Chlorophenoxyacetate + 2-Oxoglutarate + Oxygen <=> 4-Chlorophenol + Glyoxylate + Succinate + CO2 (R05493, EC 1.14.11.-). Catalysed by 2,4-dichlorophenoxyacetate dioxygenase: CFI11_21020.
3-Chlorocatechol <=> 3-Chloro-2-hydroxymuconic semialdehyde. 3-Chlorocatechol + Oxygen <=> 3-Chloro-2-hydroxymuconic semialdehyde (R07827, EC 1.13.11.39). Catalysed by biphenyl-2,3-diol 1,2-dioxygenase: CFI11_19390.
D-Mannonate <=> 2-Dehydro-3-deoxy-D-gluconate. D-Mannonate <=> 2-Dehydro-3-deoxy-D-gluconate + H2O (R05606, EC 4.2.1.8). Catalysed by mannonate dehydratase: uxuA (CFI11_24360).
(R)-Limonene <=> Limonene-1,2-epoxide. (R)-Limonene + NADH + Oxygen + H+ <=> Limonene-1,2-epoxide + NAD+ + H2O (R06398, EC 1.14.13.107). Catalysed by limonene 1,2-monooxygenase: CFI11_01855.
4-Hydroxyphenacyl alcohol <=> 4-Hydroxybenzoate. 4-Hydroxyphenacyl alcohol + Oxygen <=> 4-Hydroxybenzoate + Formate (R01305, EC 1.13.11.41). Catalysed by 2,4'-dihydroxyacetophenone dioxygenase: CFI11_22980.
1-Hydroxymethylnaphthalene <=> 1-Naphthaldehyde. 1-Hydroxymethylnaphthalene + NAD+ <=> 1-Naphthaldehyde + NADH + H+ (R06917, EC 1.1.1.1). Catalysed by S-(hydroxymethyl)glutathione dehydrogenase / alcohol dehydrogenase: CFI11_01375; alcohol dehydrogenase, propanol-preferring: CFI11_00135.
(2-Naphthyl)methanol <=> 2-Naphthaldehyde. (2-Naphthyl)methanol + NAD+ <=> 2-Naphthaldehyde + NADH + H+ (R06927, EC 1.1.1.1). Catalysed by S-(hydroxymethyl)glutathione dehydrogenase / alcohol dehydrogenase: CFI11_01375; alcohol dehydrogenase, propanol-preferring: CFI11_00135.
Phenylacetonitrile <=> 2-Phenylacetamide. Phenylacetonitrile + H2O <=> 2-Phenylacetamide (R07854, EC 4.2.1.84). Catalysed by nitrile hydratase subunit alpha: nthA; nitrile hydratase subunit beta: nthB.
2-Phenylacetamide <=> Phenylacetic acid. 2-Phenylacetamide + H2O <=> Phenylacetic acid + Ammonia (R02540, EC 3.5.1.4). Catalysed by amidase: CFI11_05685, CFI11_06260, CFI11_07370, CFI11_09540, CFI11_20205.
Phenylacetonitrile <=> Phenylacetic acid. Phenylacetonitrile + 2 H2O <=> Phenylacetic acid + Ammonia (R07855, EC 3.5.5.1). Catalysed by nitrilase: CFI11_09625.
beta-1,2,3,4,5,6-Hexachlorocyclohexane <=> beta-2,3,4,5,6-Pentachlorocyclohexanol. beta-1,2,3,4,5,6-Hexachlorocyclohexane + H2O <=> beta-2,3,4,5,6-Pentachlorocyclohexanol + Hydrochloric acid (R07669, EC 3.8.1.5). Catalysed by haloalkane dehalogenase: CFI11_17900.
beta-2,3,4,5,6-Pentachlorocyclohexanol <=> beta-2,3,5,6-Tetrachloro-1,4-cyclohexanediol. beta-2,3,4,5,6-Pentachlorocyclohexanol + H2O <=> beta-2,3,5,6-Tetrachloro-1,4-cyclohexanediol + Hydrochloric acid (R07670, EC 3.8.1.5). Catalysed by haloalkane dehalogenase: CFI11_17900.
Bromoxynil <=> 3,5-Dibromo-4-hydroxybenzamide. Bromoxynil + H2O <=> 3,5-Dibromo-4-hydroxybenzamide (R07780, EC 4.2.1.84). Catalysed by nitrile hydratase subunit alpha: nthA; nitrile hydratase subunit beta: nthB.
Benzonitrile <=> Benzoate. Benzonitrile + 2 H2O <=> Benzoate + Ammonia (R05591, EC 3.5.5.1). Catalysed by nitrilase: CFI11_09625.
Benzonitrile <=> Benzamide. Benzonitrile + H2O <=> Benzamide (R05596, EC 4.2.1.84). Catalysed by nitrile hydratase subunit alpha: nthA; nitrile hydratase subunit beta: nthB.
Benzamide <=> Benzoate. Benzamide + H2O <=> Benzoate + Ammonia (R05590, EC 3.5.1.4). Catalysed by amidase: CFI11_05685, CFI11_06260, CFI11_07370, CFI11_09540, CFI11_20205.
2-Dehydro-3-deoxy-L-fuconate <=> 2,4-Diketo-3-deoxy-L-fuconate. 2-Dehydro-3-deoxy-L-fuconate + NAD+ <=> 2,4-Diketo-3-deoxy-L-fuconate + NADH + H+ (R10690, EC 1.1.1.434). Catalysed by 2-dehydro-3-deoxy-L-fuconate 4-dehydrogenase: CFI11_24285.
(S)-Limonene <=> (4S)-Limonene-1,2-epoxide. (S)-Limonene + NADH + H+ + Oxygen <=> (4S)-Limonene-1,2-epoxide + NAD+ + H2O (R09385, EC 1.14.13.107). Catalysed by limonene 1,2-monooxygenase: CFI11_01855.
(S)-Limonene <=> (4S)-Limonene-1,2-epoxide. (S)-Limonene + NADPH + Oxygen + H+ <=> (4S)-Limonene-1,2-epoxide + NADP+ + H2O (R09389, EC 1.14.13.107). Catalysed by limonene 1,2-monooxygenase: CFI11_01855.
(R)-Limonene <=> Limonene-1,2-epoxide. (R)-Limonene + NADPH + Oxygen + H+ <=> Limonene-1,2-epoxide + NADP+ + H2O (R09393, EC 1.14.13.107). Catalysed by limonene 1,2-monooxygenase: CFI11_01855.
D-erythro-3-Hydroxyaspartate <=> Glyoxylate + Glycine. D-erythro-3-Hydroxyaspartate <=> Glycine + Glyoxylate (R09718, EC 4.1.3.41). Catalysed by 3-hydroxy-D-aspartate aldolase: CFI11_05050.
Methanesulfonic acid <=> Sulfite. Methanesulfonic acid + Reduced FMN + Oxygen <=> FMN + Sulfite + H2O + Formaldehyde (R10206, EC 1.14.14.34, 1.14.14.5). Catalysed by alkanesulfonate monooxygenase: CFI11_00410.
D-erythro-3-Hydroxyaspartate <=> Iminoaspartate. D-erythro-3-Hydroxyaspartate <=> Iminoaspartate + H2O (R13464, EC 4.2.1.184). Catalysed by (3S)-3-hydroxy-D-aspartate dehydratase: CFI11_05045.
3,24-Dioxocholest-4-en-26-oyl-CoA <=> 3-Oxochol-4-en-24-oyl-CoA. 3,24-Dioxocholest-4-en-26-oyl-CoA + CoA <=> 3-Oxochol-4-en-24-oyl-CoA + Propanoyl-CoA (R13467, EC 2.3.1.16). Catalysed by acetyl-CoA acyltransferase: CFI11_12005.
3,22-Dioxochol-4-en-24-oyl-CoA <=> 3-Oxopregnene-20-carboxyl-CoA. 3,22-Dioxochol-4-en-24-oyl-CoA + CoA <=> 3-Oxopregnene-20-carboxyl-CoA + Acetyl-CoA (R13471, EC 2.3.1.16). Catalysed by acetyl-CoA acyltransferase: CFI11_12005.
3-[(3aS,4S,5R,7aS)-5-Hydroxy-7a-methyl-1-oxooctahydro-1H-inden-4-yl]-3-oxopropanoyl-CoA <=> (3aS,4S,5R,7aS)-5-Hydroxy-7a-methyl-1-oxooctahydro-1H-indene-4-carboxyl-CoA + Acetyl-CoA. 3-[(3aS,4S,5R,7aS)-5-Hydroxy-7a-methyl-1-oxooctahydro-1H-inden-4-yl]-3-oxopropanoyl-CoA + CoA <=> (3aS,4S,5R,7aS)-5-Hydroxy-7a-methyl-1-oxooctahydro-1H-indene-4-carboxyl-CoA + Acetyl-CoA (R13479, EC 2.3.1.16). Catalysed by acetyl-CoA acyltransferase: CFI11_12005.
9-Carboxy-6-methyl-3,7-dioxononanoyl-CoA <=> 7-Carboxy-4-methyl-5-oxoheptanoyl-CoA. 9-Carboxy-6-methyl-3,7-dioxononanoyl-CoA + CoA <=> 7-Carboxy-4-methyl-5-oxoheptanoyl-CoA + Acetyl-CoA (R13483, EC 2.3.1.16). Catalysed by acetyl-CoA acyltransferase: CFI11_12005.

## Other genes on the map
CFI11_23810: carnitine dehydratase [K01796; EC 5.1.99.4]
CFI11_16160: 2Fe-2S ferredoxin [K04755]
CFI11_19410: 2Fe-2S ferredoxin [K04755]
CFI11_15490: 3-keto-5-aminohexanoate cleavage protein [K27848; EC 2.3.1.318]
